Lactobacillus_salivarius (ChildrenGutMicrobialGEMs): Terpenoid backbone biosynthesis
Organism: Ligilactobacillus salivarius
10 reactions.

reaction | equation | compartment | EC | gene rule | PMID
rxn03908: ATP: 4-(Cytidine 5'-diphospho)-2-C-methyl-D-erythritol | ATP + 4--cytidine5-diphospho-2-C-methyl-D-erythritol ⇌ ADP + 2-phospho-4--cytidine5-diphospho-2-C-methyl-D-erythritol | cyrosol | 2.7.1.148 | - | -
rxn01501: Mevalonate NADP oxidoreductase CoA acylating | 2 H+ + 2 NADPH + HMG-CoA → CoA + 2 NADP + Mevalonic acid | cyrosol | 1.1.1.34 | unknown gene | -
rxn01607: ATP:(R)-mevalonate 5-phosphotransferase | ATP + Mevalonic acid ⇌ ADP + 5-phosphomevalonate | cyrosol | 2.7.1.36 | - | -
rxn02322: ATP:(R)-5-phosphomevalonate phosphotransferase | ATP + 5-phosphomevalonate ⇌ ADP + 5-diphosphomevalonate | cyrosol | 2.7.4.2 | - | -
rxn00829: ATP:(R)-5-diphosphomevalonate carboxy-lyase (dehydrating) | ATP + 5-diphosphomevalonate → Isopentenyldiphosphate + ADP + CO2 + Phosphate | cyrosol | 4.1.1.33 | - | -
rxn01486: trans,trans-Farnesyl-diphosphate:isopentenyl-diphosphate | Isopentenyldiphosphate + Farnesyldiphosphate → PPi + Geranylgeranyl diphosphate | cyrosol | 2.5.1.29 | - | -
rxn04308: di-trans,poly-cis-Decaprenyl-diphosphate:isopentenyl-diphosphate | 7 Isopentenyldiphosphate + trans,trans,cis-Geranylgeranyl diphosphate → 7 PPi + Bactoprenyl diphosphate | cyrosol | 2.5.1.31 | - | -
rxn00830: Isopentenyl-diphosphate delta3-delta2-isomerase | Isopentenyldiphosphate ⇌ DMAPP | cyrosol | 5.3.3.2 | - | -
rxn01213: Dimethylallyl-diphosphate:isopentenyl-diphosphate | Isopentenyldiphosphate + DMAPP → PPi + Geranyldiphosphate | cyrosol | 2.5.1.1 | - | -
rxn01466: Geranyl-diphosphate:isopentenyl-diphosphate geranyltrans-transferase | Isopentenyldiphosphate + Geranyldiphosphate → PPi + Farnesyldiphosphate | cyrosol | 2.5.1.1 | - | -